Pathway: Carbon fixation pathways in prokaryotes - Streptomyces sp. ICC1
KEGG pathway stii00720
Organism: Streptomyces sp. ICC1 (Prokaryotes > Bacteria > Actinomycetota > Streptomyces)
The steps and any description are KEGG's general ones. This genome's genes are matched to them by orthology.
Only part of this genome's gene assignments is listed here.
Class: Metabolism > Energy metabolism

## Reactions
- (S)-Methylmalonyl-CoA => (R)-Methylmalonyl-CoA. (R)-Methylmalonyl-CoA <=> (S)-Methylmalonyl-CoA (R02765, EC 5.1.99.1). Catalysed by methylmalonyl-CoA/ethylmalonyl-CoA epimerase: mce (DRB96_22190).
- (R)-Methylmalonyl-CoA <=> Succinyl-CoA (R00833, EC 5.4.99.2). Catalysed by methylmalonyl-CoA mutase: DRB96_04910.
- Succinate <=> Fumarate. Quinone + Succinate <=> Hydroquinone + Fumarate (R02164, EC 1.3.5.1). Catalysed by succinate dehydrogenase iron-sulfur subunit: DRB96_02205.
- Fumarate <=> (S)-Malate. (S)-Malate <=> Fumarate + H2O (R01082, EC 4.2.1.2). Catalysed by fumarate hydratase, class II: aspA (DRB96_04180).
- Acetoacetyl-CoA => Acetyl-CoA. 2 Acetyl-CoA <=> CoA + Acetoacetyl-CoA (R00238, EC 2.3.1.9). Catalysed by acetyl-CoA C-acetyltransferase: DRB96_22195.
- 2-Oxoglutarate => Isocitrate. Isocitrate + NADP+ <=> 2-Oxoglutarate + CO2 + NADPH + H+ (R00267, EC 1.1.1.42). Catalysed by isocitrate dehydrogenase: DRB96_35050.
- Isocitrate => cis-Aconitate. Isocitrate <=> cis-Aconitate + H2O (R01900, EC 4.2.1.3). Catalysed by aconitate hydratase A / 2-methylisocitrate dehydratase: acnA (DRB96_05865).
- cis-Aconitate => Citrate. Citrate <=> cis-Aconitate + H2O (R01325, EC 4.2.1.3). Catalysed by aconitate hydratase A / 2-methylisocitrate dehydratase: acnA.
- 5,10-Methylenetetrahydrofolate => 5-Methyltetrahydrofolate. 5-Methyltetrahydrofolate + NAD+ <=> 5,10-Methylenetetrahydrofolate + NADH + H+ (R07168, EC 1.5.1.54). Catalysed by methylenetetrahydrofolate reductase (NADH): metF (DRB96_20020), metF (DRB96_29735).
- Acetate => Acetyl-CoA. ATP + Acetate + CoA <=> AMP + Diphosphate + Acetyl-CoA (R00235, EC 6.2.1.1). Catalysed by acetyl-CoA synthetase: DRB96_08550.
